One subsystem of Arnold2014_WT_Cntl_Loopless_Cyclic (HAHerrmann/FluxSamplingCol0Fum2), a genome-scale metabolic model of Arabidopsis thaliana: 4 reactions and 10 genes.

reaction | equation | compartment | EC | gene rule | PMID
ADN kinase | Adenosine + ATP => Adenosine 5-phosphate + ADP + H+, proton | cytosol | 2.7.1.20 | ADK1 or ADK2 | - Closed in the default model.
ADN nucleosidase | Adenosine + H2O, water => Ribose + H+, proton + Adenine | cytosol | 3.2.2.7 | URH1 | -
AD PRPP-transferase | 5-Phosphoribosyl 1-pyrophosphate + Adenine => Adenosine 5-phosphate + Diphosphate, Pyrophosphate | cytosol | 2.4.2.7 | 2*(APT4 or APT5 or APT3 or APT1 or APT2) | -
Ribokinase | Ribose + ATP => ADP + Ribose 5-phosphate + H+, proton | chloroplast | 2.7.1.15 | AT1G17160 | -

Genes: ADK1, ADK2, URH1, 2*, APT4, APT5, APT3, APT1, APT2, AT1G17160

Subsystem: ADN salvage